Porphyrin and chlorophyll metabolism in Listeria monocytogenes SLCC2755
Subsystem of Path2Models BMID000000142783, a genome-scale metabolic model of Listeria monocytogenes SLCC2755. It holds 46 reactions and 33 genes.
The model assigns no subsystems; reactions are grouped by the KEGG pathway of their KEGG reaction, so a group may be only a fragment of its pathway. Arrows are two-way because the pipeline did not curate directions.

1. protoheme IX farnesyltransferase, EC 2.5.1.-
   H2O + heme b + Farnesyl diphosphate <-> diphosphate(3-) + ferroheme o  (intracellular)
   Genes: LMOSLCC2755_2119
   KEGG R07411

2. R07412
   ferroheme o <-> heme a  (intracellular)
   Genes: LMOSLCC2755_2120
   KEGG R07412

3. R05222, EC 2.7.7.62
   H(+) + GTP + adenosylcobinamide phosphate(1-) <-> diphosphate(3-) + adenosylcobinamide-GDP  (intracellular)
   Genes: LMOSLCC2755_1139
   KEGG R05222

4. R05223, EC 2.7.8.26
   H(+) + GMP(3-) + adenosylcobalamin <-> adenosylcobinamide-GDP + alpha-ribazole  (intracellular)
   Genes: LMOSLCC2755_1140
   KEGG R05223

5. R04594, EC 3.1.3.73
   alpha-ribazole + phosphate <-> alpha-ribazole 5'-phosphate(2-) + H2O  (intracellular)
   Genes: LMOSLCC2755_1141
   KEGG R04594

6. L-glutamate:tRNA(Glu) ligase (AMP-forming), EC 6.1.1.17, 6.1.1.24
   ATP + L-glutamate + tRNA(Glu) <-> diphosphate(3-) + AMP + L-glutamyl-tRNA(Glu)  (intracellular)
   Genes: LMOSLCC2755_0235
   KEGG R05578

7. L-glutamate-semialdehyde: NADP+ oxidoreductase(L-glutamyl-tRNA(Glu)-forming), EC 1.2.1.70
   H(+) + NADPH + L-glutamyl-tRNA(Glu) <-> (S)-4-amino-5-oxopentanoic acid zwitterion + NADP(+) + tRNA(Glu)  (intracellular)
   Genes: LMOSLCC2755_1565
   KEGG R04109

8. (S)-4-Amino-5-oxopentanoate 4,5-aminomutase, EC 5.4.3.8
   5-aminolevulinate <-> (S)-4-amino-5-oxopentanoic acid zwitterion  (intracellular)
   Genes: LMOSLCC2755_1561 or LMOSLCC2755_1697
   KEGG R02272

9. R05812, EC 1.3.1.54
   H(+) + cobalt-precorrin-6A + NADPH <-> NADP(+) + cobalt-dihydro-precorrin 6  (intracellular)
   Genes: LMOSLCC2755_1192
   KEGG R05812

10. R07774, EC 2.1.1.-
   CO(2) + S-adenosyl-L-homocysteine + cobalt-precorrin-7 <-> S-adenosyl-L-methionine + cobalt-dihydro-precorrin 6  (intracellular)
   Genes: LMOSLCC2755_1188
   KEGG R07774

11. coproporphyrinogen-III:S-adenosyl-L-methionine oxidoreductase(decarboxylating), EC 1.3.99.22
   2 CO(2) + 2 5'-deoxyadenosine + protoporphyrinogen(2-) + 2 L-methionine zwitterion <-> 2 S-adenosyl-L-methionine + coproporphyrinogen III(4-)  (intracellular)
   Genes: LMOSLCC2755_1481
   KEGG R06895

12. S-adenosyl-L-methionine:uroporphyrin-III C-methyltransferase, EC 2.1.1.107
   H(+) + 2 S-adenosyl-L-homocysteine + dihydrosirohydrochlorin <-> 2 S-adenosyl-L-methionine + uroporphyrinogen III(8-)  (intracellular)
   Genes: LMOSLCC2755_1193
   KEGG R03194

13. S-adenosyl-L-methionine:cobalt-factor-II C20-methyltransferase, EC 2.1.1.151
   H(+) + S-adenosyl-L-homocysteine + cobalt-factor III <-> S-adenosyl-L-methionine + cobalt-sirohydrochlorin  (intracellular)
   Genes: LMOSLCC2755_1195
   KEGG R05808

14. R05809, EC 2.1.1.131
   S-adenosyl-L-homocysteine + cobalt-precorrin 4 <-> S-adenosyl-L-methionine + cobalt-precorrin 3  (intracellular)
   Genes: LMOSLCC2755_1191
   KEGG R05809

15. cobalt-precorrin-4 methyltransferase, EC 2.1.1.133
   H(+) + S-adenosyl-L-homocysteine + cobalt-precorrin 5 <-> S-adenosyl-L-methionine + cobalt-precorrin 4  (intracellular)
   Genes: LMOSLCC2755_1190
   KEGG R05810

16. S-adenosyl-L-methionine:precorrin-7 C15-methyltransferase (C-12-decarboxylating), EC 2.1.1.196
   H(+) + S-adenosyl-L-homocysteine + cobalt-precorrin-8X <-> S-adenosyl-L-methionine + cobalt-precorrin-7  (intracellular)
   Genes: LMOSLCC2755_1189
   KEGG R07775

17. S-adenosyl-L-methionine:precorrin-4 C20-methyltransferase, EC 2.1.1.130
   H(+) + precorrin-3A(7-) + S-adenosyl-L-homocysteine <-> S-adenosyl-L-methionine + dihydrosirohydrochlorin  (intracellular)
   Genes: LMOSLCC2755_1195
   KEGG R03948

18. S-adenosyl-L-methionine:precorrin-3B C17-methyltransferase, EC 2.1.1.131
   2 H(+) + precorrin-4(8-) + S-adenosyl-L-homocysteine <-> precorrin-3B(7-) + S-adenosyl-L-methionine  (intracellular)
   Genes: LMOSLCC2755_1191
   KEGG R05180

19. S-adenosyl-L-methionine:precorrin-4 C11 methyltransferase, EC 2.1.1.133
   H(+) + precorrin-5(8-) + S-adenosyl-L-homocysteine <-> precorrin-4(8-) + S-adenosyl-L-methionine  (intracellular)
   Genes: LMOSLCC2755_1190
   KEGG R05181

20. S-adenosyl-L-methionine:cobalt-precorrin-5B (C1)-methyltransferase, EC 2.1.1.195
   2 H(+) + S-adenosyl-L-homocysteine + cobalt-precorrin-6A <-> S-adenosyl-L-methionine + Cobalt-precorrin 5B  (intracellular)
   Genes: LMOSLCC2755_1187
   KEGG R07773

21. S-Adenosyl-L-methionine:uroporphyrin-III C-methyltransferase, EC 1.3.1.76, 2.1.1.107
   H(+) + NADH(2-) + sirohydrochlorin <-> NAD(+) + dihydrosirohydrochlorin  (intracellular)
   Genes: LMOSLCC2755_1133
   KEGG R03947

22. sirohydrochlorin cobalt-lyase, EC 4.99.1.3
   H(+) + cobalt-sirohydrochlorin <-> Co(2+) + sirohydrochlorin  (intracellular)
   Genes: LMOSLCC2755_1194
   KEGG R05807

23. S-Adenosyl-L-methionine:uroporphyrin-III C-methyltransferase, EC 4.99.1.4
   H(+) + 2 H(+) + siroheme <-> Fe(2+) + sirohydrochlorin  (intracellular)
   Genes: LMOSLCC2755_1133
   KEGG R02864

24. protoheme ferro-lyase (protoporphyrin-forming), EC 4.99.1.1
   2 H(+) + heme b <-> Fe(2+) + Protoporphyrin  (intracellular)
   Genes: LMOSLCC2755_2279
   KEGG R00310

25. protoporphyrinogen-IX:oxygen oxidoreductase, EC 1.3.3.4
   3 hydrogen peroxide + Protoporphyrin <-> protoporphyrinogen(2-) + 3 dioxygen  (intracellular)
   Genes: LMOSLCC2755_0883
   KEGG R03222

26. Coproporphyrinogen:oxygen oxidoreductase(decarboxylating), EC 1.3.3.3
   2 H(+) + dioxygen + coproporphyrinogen III(4-) <-> 2 CO(2) + 2 H2O + protoporphyrinogen(2-)  (intracellular)
   Genes: LMOSLCC2755_1481
   KEGG R03220

27. Uroporphyrinogen-III carboxy-lyase, EC 4.1.1.37
   4 H(+) + uroporphyrinogen III(8-) <-> 4 CO(2) + coproporphyrinogen III(4-)  (intracellular)
   Genes: LMOSLCC2755_2280
   KEGG R03197

28. Uroporphyrinogen I carboxy-lyase, EC 4.1.1.37
   4 H(+) + uroporphyrinogen I <-> 4 CO(2) + coproporphyrinogen I  (intracellular)
   Genes: LMOSLCC2755_2280
   KEGG R04972

29. L-threonine-O-3-phosphate carboxy-lyase, EC 4.1.1.81
   H(+) + O-phosphonato-L-threonine(2-) <-> CO(2) + (R)-1-ammoniopropan-2-yl phosphate(1-)  (intracellular)
   Genes: LMOSLCC2755_1161
   KEGG R06530

30. adenosylcobyric acid:(R)-1-aminopropan-2-yl phosphate ligase, EC 6.3.1.10
   H(+) + ADP + adenosylcobinamide phosphate(1-) + phosphate <-> (R)-1-ammoniopropan-2-yl phosphate(1-) + ATP + adenosylcobyrate  (intracellular)
   Genes: LMOSLCC2755_1185
   KEGG R06529

31. R05225, EC 6.3.5.10
   4 H(+) + 4 ADP + adenosylcobyrate + 4 L-glutamate + 4 phosphate <-> adenosylcob(III)yrinate a,c-diamide + 4 H2O + 4 ATP + 4 L-glutamine zwitterion  (intracellular)
   Genes: LMOSLCC2755_1200
   KEGG R05225

32. R05224, EC 6.3.5.9
   2 H2O + 2 ATP + 2 L-glutamine zwitterion + hydrogenobyrinate <-> 2 H(+) + 2 ADP + 2 L-glutamate + 2 phosphate + hydrogenobyrinate a,c-diamide  (intracellular)
   Genes: LMOSLCC2755_1184
   KEGG R05224

33. cobyrinate:L-glutamine amido-ligase (ADP-forming), EC 6.3.5.11
   2 H(+) + 2 ADP + 2 L-glutamate + 2 phosphate + cob(II)yrinic acid a,c diamide(4-) <-> cob(II)yrinate(6-) + 2 H2O + 2 ATP + 2 L-glutamine zwitterion  (intracellular)
   Genes: LMOSLCC2755_1184
   KEGG R05815

34. R05814, EC 5.4.1.2
   cob(II)yrinate(6-) <-> cobalt-precorrin-8X  (intracellular)
   Genes: LMOSLCC2755_1186
   KEGG R05814

35. adenosylcobyric acid:(R)-1-aminopropan-2-ol ligase (ADP-forming), EC 6.3.1.10
   H(+) + adenosylcobinamide + ADP + phosphate <-> (2R)-2-hydroxypropylammonium + ATP + adenosylcobyrate  (intracellular)
   Genes: LMOSLCC2755_1185
   KEGG R07302

36. adenosylcobinamide amidohydrolase, EC 3.5.1.90
   H2O + adenosylcobinamide <-> (2R)-2-hydroxypropylammonium + adenosylcobyrate  (intracellular)
   Genes: LMOSLCC2755_1185
   KEGG R05226

37. protoporphyrinogen IX:menaquinone oxidoreductase, EC 1.3.5.3
   Protoporphyrin + 3 Menaquinol <-> protoporphyrinogen(2-) + 3 Menaquinone  (intracellular)
   Genes: LMOSLCC2755_0883
   KEGG R09489

38. Hydroxymethylbilane hydro-lyase(cyclizing), EC 4.2.1.75
   H2O + uroporphyrinogen III(8-) <-> preuroporphyrinogen(8-)  (intracellular)
   Genes: LMOSLCC2755_1193 or LMOSLCC2755_1563
   KEGG R03165

39. porphobilinogen:(4-[2-carboxyethyl]-3-[carboxymethyl]pyrrol-2-yl)methyltransferase (hydrolysing), EC 2.5.1.61, 4.2.1.24, 4.3.1.8
   H2O + 4 porphobilinogen(1-) <-> 4 NH4(+) + preuroporphyrinogen(8-)  (intracellular)
   Genes: LMOSLCC2755_1564
   KEGG R00084

40. precorrin-6Y:NADP+ oxidoreductase, EC 1.3.1.54
   H(+) + H(+) + precorrin-6A + NADPH <-> NADP(+) + precorrin-6B  (intracellular)
   Genes: LMOSLCC2755_1192
   KEGG R05150

41. 5-aminolevulinate hydro-lyase (adding 5-aminolevulinate and cyclizing; porphobilinogen-forming), EC 4.2.1.24
   H(+) + 2 H2O + porphobilinogen(1-) <-> 2 5-aminolevulinate  (intracellular)
   Genes: LMOSLCC2755_1562
   KEGG R00036

42. Precorrin 8X 11,12-methylmutase, EC 5.4.1.2
   H(+) + precorrin-8X(7-) <-> hydrogenobyrinate  (intracellular)
   Genes: LMOSLCC2755_1186
   KEGG R05177

43. ATP:cob(I)alamin Co-beta-adenosyltransferase, EC 2.5.1.17
   H(+) + ATP + cob(I)alamin <-> triphosphate(4-) + adenosylcobalamin  (intracellular)
   Genes: LMOSLCC2755_1174
   KEGG R01492

44. ATP:L-threonine O-phosphotransferase, EC 2.7.1.177
   H(+) + O-phosphonato-L-threonine(2-) + ADP <-> L-threonine zwitterion + ATP  (intracellular)
   Genes: LMOSLCC2755_1162
   KEGG R06531

45. R05221, EC 2.7.1.156
   H(+) + ADP + adenosylcobinamide phosphate(1-) <-> ATP + adenosylcobinamide  (intracellular)
   Genes: LMOSLCC2755_1139
   KEGG R05221

46. R06558, EC 2.7.1.156
   H(+) + GTP + adenosylcobinamide <-> H(+) + GDP(2-) + adenosylcobinamide phosphate(1-)  (intracellular)
   Genes: LMOSLCC2755_1139
   KEGG R06558